Reactions with no subsystem in Eggerthella lenta (metagenomic species pangenome msp_0573) (part 1 of 3)
Subsystem of Gut microbiome atlas model msp_0573, a genome-scale metabolic model of Eggerthella lenta (metagenomic species pangenome msp_0573). It holds 485 reactions.

reaction | equation | compartment | EC | gene rule | PMID
CoA:NAD+ oxidoreductase | NADH + H+ + CoA-disulfide => NAD + 2 CoA | cytosol | 1.8.1.14 | - | -
Triphosphate phosphohydrolase | Phosphate + PPi => H2O + Triphosphate | cytosol | 3.6.1.25, 3.6.1.1 | - | -
ATP:polyphosphate phosphotransferase | ADP + H+ + Triphosphate => ATP + PPi | cytosol | 2.7.4.1 | - | -
adenylate kinase (Inorganic triphosphate) | AMP + H+ + Triphosphate <=> ADP + PPi | cytosol | 2.7.4.3 | - | -
Adenosine 3',5'-bisphosphate 3'(2')-phosphohydrolase | H2O + Adenosine 3-5-bisphosphate => Phosphate + AMP + H+ | cytosol | 3.1.3.7 | - | -
S-Adenosyl-L-homocysteine aminohydrolase | NH3 + S-Inosyl-L-homocysteine => H2O + S-Adenosyl-homocysteine + H+ | cytosol | 3.5.4.28 | - | -
S-Adenosyl-L-methionine:uroporphyrin-III C-methyltransferase | 2 S-Adenosyl-L-methionine + 2 H+ + Uroporphyrin III <=> 2 S-Adenosyl-homocysteine + Sirohydrochlorin | cytosol | 2.1.1.107 | - | -
S-adenosyl-L-methionine:arsenite As-methyltransferase | S-Adenosyl-L-methionine + Arsenite <=> S-Adenosyl-homocysteine + 2 H+ + Methylarsonate | cytosol | 2.1.1.137 | - | -
uroporphyrinogen methyltransferase | 2 S-Adenosyl-L-methionine + UroporphyrinogenIII <=> 2 S-Adenosyl-homocysteine + 4 H+ + Sirohydrochlorin | cytosol | 2.1.1.107 | - | -
sirohydrochlorin ferrochelatase | Fe2+ + Sirohydrochlorin <=> 2 H+ + Siroheme | cytosol | - | - | -
Biomass_Bacteria | 54.613 H2O + 59.98 ATP + 0.001787 NAD + 4.5e-05 NADH + 0.000335 NADPH + 0.000112 NADP + 0.000168 CoA + 0.01128 NH3 + 0.000223 FAD + 0.000223 Pyridoxal phosphate + 0.000223 S-Adenosyl-L-methionine + 0.000279 Acetyl-CoA + 0.2557 L-Glutamate + 0.000223 Heme + 0.003008 Mn2+ + 0.5953 Glycine + 0.003008 Zn2+ + 0.4991 L-Alanine + 0.2091 GTP + 0.3334 L-Lysine + 0.2342 L-Aspartate + 0.000223 GSH + 0.00376 Sulfate + 0.2874 L-Arginine + 0.1298 CTP + 0.2557 L-Glutamine + 0.2097 L-Serine + 0.000223 TPP + 0.003008 Cu2+ + 0.1493 L-Methionine + 0.1401 UTP + 0.004512 Ca2+ + 0.05523 L-Tryptophan + 0.18 L-Phenylalanine + 0.134 L-Tyrosine + 3.1e-05 Malonyl-CoA + 9.8e-05 Succinyl-CoA + 0.08899 L-Cysteine + 0.000223 Tetrahydrofolate + 0.004512 Cl- + 0.4378 L-Leucine + 0.02481 dATP + 0.03327 Putrescine + 0.0921 L-Histidine + 0.000223 5-10-Methylenetetrahydrofolate + 0.2148 L-Proline + 0.2342 L-Asparagine + 0.003008 Co2+ + 0.4119 L-Valine + 0.2465 L-Threonine + 0.000223 10-Formyltetrahydrofolate + 0.000223 Chorismate + 0.000223 Riboflavin + 0.02561 dGTP + 0.007519 Mg + 0.006744 Spermidine + 0.2823 L-Isoleucine + 0.000223 5-Methyltetrahydrofolate + 0.02561 dCTP + 0.02481 TTP + 0.000223 Siroheme + 5.5e-05 Bactoprenyl diphosphate + 0.006767 Fe2+ + 0.006767 fe3 + 0.001345 two linked disacharide tripeptide murein units (uncrosslinked, middle of chain) + 0.000605 two disacharide linked murein units, tripeptide crosslinked tetrapeptide (A2pm->D-ala) (middle of chain) + 0.005381 two linked disacharide tetrapeptide murein units (uncrosslinked, middle of chain) + 0.005448 two disacharide linked murein units, tetrapeptide corsslinked tetrapeptide (A2pm->D-ala) (middle of chain) + 0.000673 three disacharide linked murein units (tetrapeptide crosslinked tetrapeptide (A2pm->D-ala) & tetrapeptide corsslinked tetrapeptide (A2pm->D-ala)) (middle of chain) => 59.81 ADP + 58.8062 Phosphate + 0.7498 PPi + 59.81 H+ + Biomass | cytosol | - | - | -
Acetamide amidohydrolase | H2O + Acetamide => NH3 + Acetate | cytosol | 3.5.1.4 | - | -
ATP:D-fructose 6-phosphotransferase | ATP + D-Fructose => ADP + D-fructose-6-phosphate | cytosol | 2.7.1.1, 2.7.1.4 | - | -
Pyrophosphate:D-fructose-6-phosphate 1-phosphotransferase | PPi + D-fructose-6-phosphate => Phosphate + H+ + D-fructose-1,6-bisphosphate | cytosol | 2.7.1.90 | - | -
CTP:D-fructose-6-phosphate 1-phosphotransferase | CTP + D-fructose-6-phosphate => CDP + D-fructose-1,6-bisphosphate | cytosol | 2.7.1.11 | - | -
CTP:pyruvate O2-phosphotransferase | Phosphoenolpyruvate + CDP => Pyruvate + CTP | cytosol | 2.7.1.40 | - | -
Cystathionine L-homocysteine-lyase (deaminating) | H2O + Cystathionine <=> NH3 + Pyruvate + Homocysteine | cytosol | 4.4.1.8 | - | -
2-Acetolactate pyruvate-lyase (carboxylating) | TPP + ALCTT <=> Pyruvate + 2-Hydroxyethyl-ThPP | cytosol | 2.2.1.6 | - | -
rxn05938 | CoA + Pyruvate + Oxidizedferredoxin => CO2 + Acetyl-CoA + H+ + Reducedferredoxin | cytosol | 1.2.7.1 | - | -
Acetyl-CoA:maltose O-acetyltransferase | Acetyl-CoA + Maltose => CoA + Acetyl-maltose | cytosol | 2.3.1.79 | - | -
Acetyl-CoA:kanamycin-B N6'-acetyltransferase | Acetyl-CoA + Bekanamycin => CoA + H+ + N6'-Acetylkanamycin-B | cytosol | 2.3.1.82 | - | -
Acetyl-CoA:chloramphenicol O3-acetyltransferase | Acetyl-CoA + Chloramphenicol => CoA + Chloramphenicol 3-acetate | cytosol | 2.3.1.28 | - | -
KAS8 | 14 NADPH + Acetyl-CoA + 20 H+ + 7 Malonyl-CoA => 6 H2O + 14 NADP + 8 CoA + 7 CO2 + Palmitate | cytosol | 2.3.1.41 | - | -
b-ketoacyl synthetase (n-C14:0) | 12 NADPH + Acetyl-CoA + 17 H+ + 6 Malonyl-CoA => 5 H2O + 12 NADP + 7 CoA + 6 CO2 + Myristic acid | cytosol | 2.3.1.41 | - | -
Acyl-CoA:beta-D-galactoside 6-acetyltransferase | Acetyl-CoA + beta-D-Galactoside => CoA + 6-Acetyl-beta-D-galactoside | cytosol | 2.3.1.18 | - | -
Acetyl-CoA:carbon-dioxide ligase (ADP-forming) | Acetyl-CoA + Carboxybiotin-carboxyl-carrier protein => Malonyl-CoA + Holo-[carboxylase] | cytosol | 6.4.1.2 | - | -
KAS1 | 10 NADPH + 14 H+ + 5 Malonyl-CoA + Isobutyryl-CoA => 4 H2O + 10 NADP + 6 CoA + 5 CO2 + fa1 | cytosol | 2.3.1.41 | - | -
FACOAL140(ISO) | ATP + CoA + H+ + fa1 => PPi + AMP + fa1coa | cytosol | 6.2.1.3 | - | -
G3POA_BS | Glycerol-3-phosphate + 0.1 Palmitoyl-CoA + 0.03 strcoa + 0.03 Myristoyl-CoA + 0.07 fa11coa + 0.17 fa12coa + 0.01 fa1coa + 0.2 fa3coa + 0.34 fa4coa + 0.05 fa6coa <=> CoA + 0.01 1ag3p_BS | cytosol | 2.3.1.15 | - | -
glycerol-3-phosphate O-acyltransferase | Glycerol-3-phosphate + 0.1 Palmitoyl-CoA + 0.03 strcoa + 0.03 Myristoyl-CoA + 0.07 Iso-C17:0 CoA + 0.17 Anteiso-C17:0 CoA + 0.01 Iso-C14:0 CoA + 0.2 Iso-C15:0 CoA + 0.34 Anteiso-C15:0 CoA + 0.05 Iso-C16:0 CoA <=> CoA + 0.01 1ag3p_BS | cytosol | 2.3.1.15 | - | -
isotetradecanoyl-glycerol-3-phosphate O-acyltransferase | Glycerol-3-phosphate + fa1coa => CoA + 1-isotetradecanoyl-sn-glycerol 3-phosphate | cytosol | 2.3.1.15 | - | -
isotetradecanoyl-1-acylglycerol-3-phosphate O-acyltransferase | fa1coa + 1-isotetradecanoyl-sn-glycerol 3-phosphate => CoA + 1,2-diisotetradecanoyl-sn-glycerol 3-phosphate | cytosol | 2.3.1.51 | - | -
isotetradecanoyl-phosphatidate cytidylyltransferase | CTP + 1,2-diisotetradecanoyl-sn-glycerol 3-phosphate <=> PPi + CDP-1,2-diisotetradecanoylglycerol | cytosol | 2.7.7.41 | - | -
isotetradecanoyl-CDPdiacylglycerol:sn-glycerol-3-phosphate 3-phosphatidyltransferase | Glycerol-3-phosphate + CDP-1,2-diisotetradecanoylglycerol => CMP + Diisotetradecanoylphosphatidylglycerophosphate | cytosol | 2.7.8.5 | - | -
fatty-acid--CoA ligase (Iso-C14:0) | ATP + CoA + H+ + fa1 => PPi + AMP + Iso-C14:0 CoA | cytosol | 6.2.1.3 | - | -
KAS11 | 12 NADPH + 17 H+ + 6 Malonyl-CoA + Isovaleryl-CoA => 5 H2O + 12 NADP + 7 CoA + 6 CO2 + fa11 | cytosol | 2.3.1.41 | - | -
FACOAL170(ISO) | ATP + CoA + H+ + fa11 => PPi + AMP + fa11coa | cytosol | 6.2.1.3 | - | -
isoheptadecanoyl-glycerol-3-phosphate O-acyltransferase | Glycerol-3-phosphate + fa11coa => CoA + 1-isoheptadecanoyl-sn-glycerol 3-phosphate | cytosol | 2.3.1.15 | - | -
isoheptadecanoyl-1-acylglycerol-3-phosphate O-acyltransferase | fa11coa + 1-isoheptadecanoyl-sn-glycerol 3-phosphate => CoA + 1,2-diisoheptadecanoyl-sn-glycerol 3-phosphate | cytosol | 2.3.1.51 | - | -
isoheptadecanoyl-phosphatidate cytidylyltransferase | CTP + 1,2-diisoheptadecanoyl-sn-glycerol 3-phosphate <=> PPi + CDP-1,2-diisoheptadecanoylglycerol | cytosol | 2.7.7.41 | - | -
isoheptadecanoyl-CDPdiacylglycerol:sn-glycerol-3-phosphate 3-phosphatidyltransferase | Glycerol-3-phosphate + CDP-1,2-diisoheptadecanoylglycerol => CMP + Diisoheptadecanoylphosphatidylglycerophosphate | cytosol | 2.7.8.5 | - | -
fatty-acid--CoA ligase (Iso-C17:0) | ATP + CoA + H+ + fa11 => PPi + AMP + Iso-C17:0 CoA | cytosol | 6.2.1.3 | - | -
KAS12 | 12 NADPH + 17 H+ + 6 Malonyl-CoA + 2-Methylbutyryl-CoA => 5 H2O + 12 NADP + 7 CoA + 6 CO2 + fa12 | cytosol | 2.3.1.41 | - | -
FACOAL170(anteiso) | ATP + CoA + H+ + fa12 => PPi + AMP + fa12coa | cytosol | 6.2.1.3 | - | -
anteisoheptadecanoyl-glycerol-3-phosphate O-acyltransferase | Glycerol-3-phosphate + fa12coa => CoA + 1-anteisoheptadecanoyl-sn-glycerol 3-phosphate | cytosol | 2.3.1.15 | - | -
anteisoheptadecanoyl-1-acylglycerol-3-phosphate O-acyltransferase | fa12coa + 1-anteisoheptadecanoyl-sn-glycerol 3-phosphate => CoA + 1,2-dianteisoheptadecanoyl-sn-glycerol 3-phosphate | cytosol | 2.3.1.51 | - | -
anteisoheptadecanoyl-phosphatidate cytidylyltransferase | CTP + 1,2-dianteisoheptadecanoyl-sn-glycerol 3-phosphate <=> PPi + CDP-1,2-dianteisoheptadecanoylglycerol | cytosol | 2.7.7.41 | - | -
anteisoheptadecanoyl-CDPdiacylglycerol:sn-glycerol-3-phosphate 3-phosphatidyltransferase | Glycerol-3-phosphate + CDP-1,2-dianteisoheptadecanoylglycerol => CMP + Dianteisoheptadecanoylphosphatidylglycerophosphate | cytosol | 2.7.8.5 | - | -
fatty-acid--CoA ligase (anteiso-C17:0) | ATP + CoA + H+ + fa12 => PPi + AMP + Anteiso-C17:0 CoA | cytosol | 6.2.1.3 | - | -
KAS3 | 10 NADPH + 14 H+ + 5 Malonyl-CoA + Isovaleryl-CoA => 4 H2O + 10 NADP + 6 CoA + 5 CO2 + fa3 | cytosol | 2.3.1.41 | - | -
FACOAL150(ISO) | ATP + CoA + H+ + fa3 => PPi + AMP + fa3coa | cytosol | 6.2.1.3 | - | -
isopentadecanoyl-glycerol-3-phosphate O-acyltransferase | Glycerol-3-phosphate + fa3coa => CoA + 1-isopentadecanoyl-sn-glycerol 3-phosphate | cytosol | 2.3.1.15 | - | -
isopentadecanoyl-1-acylglycerol-3-phosphate O-acyltransferase | fa3coa + 1-isopentadecanoyl-sn-glycerol 3-phosphate => CoA + 1,2-diisopentadecanoyl-sn-glycerol 3-phosphate | cytosol | 2.3.1.51 | - | -
isopentadecanoyl-phosphatidate cytidylyltransferase | CTP + 1,2-diisopentadecanoyl-sn-glycerol 3-phosphate <=> PPi + CDP-1,2-diisopentadecanoylglycerol | cytosol | 2.7.7.41 | - | -
isopentadecanoyl-CDPdiacylglycerol:sn-glycerol-3-phosphate 3-phosphatidyltransferase | Glycerol-3-phosphate + CDP-1,2-diisopentadecanoylglycerol => CMP + Diisopentadecanoylphosphatidylglycerophosphate | cytosol | 2.7.8.5 | - | -
fatty-acid--CoA ligase (Iso-C15:0) | ATP + CoA + H+ + fa3 => PPi + AMP + Iso-C15:0 CoA | cytosol | 6.2.1.3 | - | -
KAS4 | 10 NADPH + 14 H+ + 5 Malonyl-CoA + 2-Methylbutyryl-CoA => 4 H2O + 10 NADP + 6 CoA + 5 CO2 + fa4 | cytosol | 2.3.1.41 | - | -
FACOAL150(anteiso) | ATP + CoA + H+ + fa4 => PPi + AMP + fa4coa | cytosol | 6.2.1.3 | - | -
anteisopentadecanoyl-glycerol-3-phosphate O-acyltransferase | Glycerol-3-phosphate + fa4coa => CoA + 1-anteisopentadecanoyl-sn-glycerol 3-phosphate | cytosol | 2.3.1.15 | - | -
anteisopentadecanoyl-1-acylglycerol-3-phosphate O-acyltransferase | fa4coa + 1-anteisopentadecanoyl-sn-glycerol 3-phosphate => CoA + 1,2-dianteisopentadecanoyl-sn-glycerol 3-phosphate | cytosol | 2.3.1.51 | - | -
anteisopentadecanoyl-phosphatidate cytidylyltransferase | CTP + 1,2-dianteisopentadecanoyl-sn-glycerol 3-phosphate <=> PPi + CDP-1,2-dianteisopentadecanoylglycerol | cytosol | 2.7.7.41 | - | -
anteisopentadecanoyl-CDPdiacylglycerol:sn-glycerol-3-phosphate 3-phosphatidyltransferase | Glycerol-3-phosphate + CDP-1,2-dianteisopentadecanoylglycerol => CMP + Dianteisopentadecanoylphosphatidylglycerophosphate | cytosol | 2.7.8.5 | - | -
fatty-acid--CoA ligase (anteiso-C15:0) | ATP + CoA + H+ + fa4 => PPi + AMP + Anteiso-C15:0 CoA | cytosol | 6.2.1.3 | - | -
KAS6 | 12 NADPH + 17 H+ + 6 Malonyl-CoA + Isobutyryl-CoA => 5 H2O + 12 NADP + 7 CoA + 6 CO2 + fa6 | cytosol | 2.3.1.41 | - | -
FACOAL160(ISO) | ATP + CoA + H+ + fa6 => PPi + AMP + fa6coa | cytosol | 6.2.1.3 | - | -
isohexadecanoyl-glycerol-3-phosphate O-acyltransferase | Glycerol-3-phosphate + fa6coa => CoA + 1-isohexadecanoyl-sn-glycerol 3-phosphate | cytosol | 2.3.1.15 | - | -
isohexadecanoyl-1-acylglycerol-3-phosphate O-acyltransferase | fa6coa + 1-isohexadecanoyl-sn-glycerol 3-phosphate => CoA + 1,2-diisohexadecanoyl-sn-glycerol 3-phosphate | cytosol | 2.3.1.51 | - | -
isohexadecanoyl-phosphatidate cytidylyltransferase | CTP + 1,2-diisohexadecanoyl-sn-glycerol 3-phosphate <=> PPi + CDP-1,2-diisohexadecanoylglycerol | cytosol | 2.7.7.41 | - | -
isohexadecanoyl-CDPdiacylglycerol:sn-glycerol-3-phosphate 3-phosphatidyltransferase | Glycerol-3-phosphate + CDP-1,2-diisohexadecanoylglycerol => CMP + Diisohexadecanoylphosphatidylglycerophosphate | cytosol | 2.7.8.5 | - | -
fatty-acid--CoA ligase (Iso-C16:0) | ATP + CoA + H+ + fa6 => PPi + AMP + Iso-C16:0 CoA | cytosol | 6.2.1.3 | - | -
b-ketoacyl synthetase (Anteiso-C17:1) | 11 NADPH + 16 H+ + 6 Malonyl-CoA + 2-Methylbutyryl-CoA <=> 5 H2O + 11 NADP + 7 CoA + 6 CO2 + Fatty acid (Anteiso-C17:1) | cytosol | 2.3.1.41 | - | -
fatty-acid--CoA ligase (anteiso-C17:1) | ATP + CoA + Fatty acid (Anteiso-C17:1) => PPi + AMP + Anteiso-C17:1 CoA | cytosol | 6.2.1.3 | - | -
b-ketoacyl synthetase (n-C18:0) | 16 NADPH + Acetyl-CoA + 23 H+ + 8 Malonyl-CoA => 7 H2O + 16 NADP + 9 CoA + 8 CO2 + ocdca | cytosol | 2.3.1.41 | - | -
fatty-acid-CoA ligase (octadecanoate transport via vectoral Co-A coupling) | ATP + CoA + H+ + ocdca => PPi + AMP + strcoa | cytosol | 6.2.1.3 | - | -
stearoyl-1-acylglycerol-3-phosphate O-acyltransferase | strcoa + 1-octadecanoyl-sn-glycerol 3-phosphate => CoA + 1,2-dioctadecanoyl-sn-glycerol 3-phosphate | cytosol | 2.3.1.51 | - | -
CDP-diacylglycerol synthetase (n-C18:0) | CTP + 1,2-dioctadecanoyl-sn-glycerol 3-phosphate <=> PPi + CDP-1,2-dioctadecanoylglycerol | cytosol | 2.7.7.41 | - | -
Phosphatidylglycerol synthase (n-C18:0) | Glycerol-3-phosphate + CDP-1,2-dioctadecanoylglycerol <=> CMP + Phosphatidylglycerophosphate dioctadecanoyl | cytosol | 2.7.8.5 | - | -
b-ketoacyl synthetase (n-C18:1) | 15 NADPH + Acetyl-CoA + 22 H+ + 8 Malonyl-CoA => 7 H2O + 15 NADP + 9 CoA + 8 CO2 + octadecenoate | cytosol | 2.3.1.41 | - | -
fatty-acid-CoA ligase (octadecenoate transport via vectoral Co-A coupling) | ATP + CoA + H+ + octadecenoate => PPi + AMP + Octadecenoyl-CoA | cytosol | 6.2.1.3 | - | -
b-ketoacyl synthetase (Iso-C16:1) | 11 NADPH + 16 H+ + 6 Malonyl-CoA + Isobutyryl-CoA <=> 5 H2O + 11 NADP + 7 CoA + 6 CO2 + Fatty acid (Iso-C16:1) | cytosol | 2.3.1.41 | - | -
fatty-acid--CoA ligase (Iso-C16:1) | ATP + CoA + Fatty acid (Iso-C16:1) => PPi + AMP + Iso-C16:1 CoA | cytosol | 6.2.1.3 | - | -
b-ketoacyl synthetase (n-C16:1) | 13 NADPH + Acetyl-CoA + 19 H+ + 7 Malonyl-CoA => 6 H2O + 13 NADP + 8 CoA + 7 CO2 + hexadecenoate | cytosol | 2.3.1.41 | - | -
fatty-acid-CoA ligase (hexadecenoate transport via vectoral Co-A coupling) | ATP + CoA + H+ + hexadecenoate => PPi + AMP + Hexadecenoyl-CoA | cytosol | 6.2.1.3 | - | -
b-ketoacyl synthetase (Iso-C17:1) | 11 NADPH + 16 H+ + 6 Malonyl-CoA + Isovaleryl-CoA <=> 5 H2O + 11 NADP + 7 CoA + 6 CO2 + Fatty acid (Iso-C17:1) | cytosol | 2.3.1.41 | - | -
fatty-acid--CoA ligase (Iso-C17:1) | ATP + CoA + Fatty acid (Iso-C17:1) => PPi + AMP + Iso-C17:1 CoA | cytosol | 6.2.1.3 | - | -
biotin-carboxyl-carrier-protein:carbon-dioxide ligase (ADP-forming) | ATP + H2CO3 + Holo-[carboxylase] <=> ADP + Phosphate + H+ + Carboxybiotin-carboxyl-carrier protein | cytosol | 6.3.4.14 | - | -
D-glucose O-acetyltransferase | Acetyl-CoA + D-Glucose => CoA + 6-Acetyl-D-glucose | cytosol | 2.3.1.79 | - | -
alpha-ketoglutarate:CoA ligase | Acetyl-CoA + 2-Oxoglutarate => CoA + H+ + trans-homoaconitate | cytosol | 4.1.3.- | - | -
acetyl-CoA:phosphinothricin N-acetyltransferase | Acetyl-CoA + Phosphinothricin <=> CoA + N-Acetylphinothricin | cytosol | 2.3.1.183 | - | -
L-Glutamate:ferredoxin oxidoreductase (transaminating) | 2 L-Glutamate + Oxidizedferredoxin <=> 2-Oxoglutarate + L-Glutamine + 2 H+ + Reducedferredoxin | cytosol | 1.4.7.1 | - | -
4-Hydroxy-L-glutamate:2-oxoglutarate aminotransferase | 2-Oxoglutarate + 4-Hydroxy-L-glutamate <=> L-Glutamate + 4-Hydroxy-2-oxoglutarate | cytosol | 2.6.1.23, 2.6.1.1 | - | -
10-Formyltetrahydrofolate:L-glutamate ligase (ADP-forming) | ATP + L-Glutamate + 10-Formyltetrahydrofolate => ADP + Phosphate + H+ + 10-Formyl-THF-L-glutamate | cytosol | 6.3.2.12, 6.3.2.17 | - | -
10-Formyltetrahydrofolyl L-glutamate:L-glutamate gamma-ligase | ATP + L-Glutamate + 10-Formyl-THF-L-glutamate => ADP + Phosphate + H+ + 10-Formyl-THF-polyglutamate | cytosol | 6.3.2.17 | - | -
Oxalosuccinate:NADP+ oxidoreductase (decarboxylating) | NADPH + CO2 + 2-Oxoglutarate => NADP + 2 H+ + Oxalosuccinate | cytosol | 1.1.1.42 | - | -
2-oxoglutarate synthase (rev) | CO2 + H+ + Succinyl-CoA + Reducedferredoxin <=> CoA + 2-Oxoglutarate + Oxidizedferredoxin | cytosol | 1.2.7.3 | - | -
rxn11732 | NADH + 2-Oxoglutarate + H+ => NAD + 2-Hydroxyglutarate | cytosol | 1.1.1.95 | - | -
Reduced ferredoxin:H+ oxidoreductase | 2 Oxidizedferredoxin + H2 => 2 H+ + 2 Reducedferredoxin | cytosol | 1.12.7.2 | - | -
Ferredoxin:NADP+ oxidoreductase | NADP + H+ + Reducedferredoxin <=> NADPH + Oxidizedferredoxin | cytosol | 1.18.1.2 | - | -
2-oxobutanoate:ferredoxin 2-oxidoreductase (CoA-propionylating) | CoA + 2-Oxobutyrate + Oxidizedferredoxin <=> CO2 + H+ + Propionyl-CoA + Reducedferredoxin | cytosol | 1.2.7.1, 1.2.7.2 | - | -
3-(indol-3-yl)pyruvate:ferredoxin oxidoreductase | CO2 + H+ + S-2-(Indol-3-yl)acetyl-CoA + Reducedferredoxin => CoA + Indolepyruvate + Oxidizedferredoxin | cytosol | 1.2.7.8 | - | -
PDH2 | CoA + Pyruvate + FMN + H+ => CO2 + Acetyl-CoA + FMNH2 | cytosol | 1.2.7.1 | - | -
TMDSf | 5-10-Methylenetetrahydrofolate + dUMP + FMNH2 <=> FMN + Tetrahydrofolate + dTMP | cytosol | 2.1.1.45 | - | -
rxn90004 | Pyruvate + dCTP <=> Phosphoenolpyruvate + dCDP | cytosol | 2.7.1.40 | - | -
UTP:pyruvate O2-phosphotransferase | UDP + Phosphoenolpyruvate => Pyruvate + UTP | cytosol | 2.7.1.40 | - | -
rxn90005 | Pyruvate + TTP <=> Phosphoenolpyruvate + dTDP | cytosol | 2.7.1.40 | - | -
ITP:pyruvate O2-phosphotransferase | Phosphoenolpyruvate + IDP => Pyruvate + ITP | cytosol | 2.7.1.40 | - | -
ITP:D-fructose-6-phosphate 1-phosphotransferase | ITP + D-fructose-6-phosphate => IDP + D-fructose-1,6-bisphosphate | cytosol | 2.7.1.11 | - | -
adentylate kinase (ITP) | AMP + ITP <=> ADP + IDP | cytosol | 2.7.4.3 | - | -
ITP:Sedoheptulose 7-phosphate 1-phosphotransferase | ITP + Sedoheptulose7-phosphate => IDP + Sedoheptulose 1,7-bisphosphate | cytosol | 2.7.1.11 | - | -
UTP:D-fructose-6-phosphate 1-phosphotransferase | UTP + D-fructose-6-phosphate => UDP + D-fructose-1,6-bisphosphate | cytosol | 2.7.1.11 | - | -
UTP:Sedoheptulose 7-phosphate 1-phosphotransferase | UTP + Sedoheptulose7-phosphate => UDP + Sedoheptulose 1,7-bisphosphate | cytosol | 2.7.1.11 | - | -
UDP-N-acetylglucosamine diphosphorylase | UTP + N-Acetyl-D-glucosamine1-phosphate <=> PPi + UDP-N-acetyl-D-galactosamine | cytosol | 2.7.7.23 | - | -
UDP-N-acetyl-D-galactosamine pyrophosphohydrolase (periplasm) | H2O + UDP-N-acetyl-D-galactosamine => UMP + N-Acetyl-D-galactosamine 1-phosphate | cytosol | 3.6.1.45 | - | -
UDPMurAc(oyl-L-Ala-D-gamma-Glu-L-Lys-D-Ala-D-Ala):undecaprenyl- | Undecaprenylphosphate + UDP-N-acetylmuramoyl-L-alanyl-D-glutamyl-L-lysyl-D-alanyl-D-alanine <=> UMP + N-acetylmuramoyl-L-alanyl-D-glutamyl-L-lysyl-D-alanyl-D-alanine-diphosphoundecaprenol | cytosol | 2.7.8.13 | - | -
UDP-N-acetylglucosamine-N-acetylmuramyl-(pentapeptide)pyrophosphoryl-undecaprenol N-acetylglucosamine transferase | UDP-N-acetylglucosamine + N-acetylmuramoyl-L-alanyl-D-glutamyl-L-lysyl-D-alanyl-D-alanine-diphosphoundecaprenol <=> UDP + Undecaprenyl-diphospho-N-acetylmuramoyl-(N-acetylglucosamine)-L-alanyl-D-glutamyl-L-lysyl-D-alanyl-D-alanine | cytosol | 2.4.1.227 | - | -
Undecaprenyl-diphospho-N-acetylmuramoyl-(N-acetylglucosamine)- | ATP + NH3 + Undecaprenyl-diphospho-N-acetylmuramoyl-(N-acetylglucosamine)-L-alanyl-D-glutamyl-L-lysyl-D-alanyl-D-alanine => ADP + Phosphate + H+ + Undecaprenyl-diphospho-N-acetylmuramoyl-(N-acetylglucosamine)-L-alanyl-D-glutaminyl-L-lysyl-D-alanyl-D-alanine | cytosol | 6.3.1.2 | - | -
(S)-2-Aceto-2-hydroxybutanoate pyruvate-lyase (carboxylating) | 2-Oxobutyrate + 2-Hydroxyethyl-ThPP => TPP + 2-Aceto-2-hydroxybutanoate | cytosol | 2.2.1.6 | - | -
D-xylulose-5-phosphate:thiamin diphosphate | TPP + D-Xylulose5-phosphate <=> Glyceraldehyde3-phosphate + 2-(1,2-Dihydroxyethyl)-TPP | cytosol | 2.2.1.1, 2.2.1.3 | - | -
D-Sedoheptulose-7-phosphate:thiamin diphosphate | TPP + Sedoheptulose7-phosphate <=> ribose-5-phosphate + 2-(1,2-Dihydroxyethyl)-TPP | cytosol | 2.2.1.1 | - | -
CTP:Sedoheptulose 7-phosphate 1-phosphotransferase | CTP + Sedoheptulose7-phosphate => CDP + Sedoheptulose 1,7-bisphosphate | cytosol | 2.7.1.11 | - | -
CTP:N-acylneuraminate cytidylyltransferase | CTP + N-Acylneuraminate => PPi + CMP-N-acylneuraminate | cytosol | 2.7.7.43 | - | -
CDP-diacylglycerol synthetase (n-C12:0) | CTP + 1,2-didodecanoyl-sn-glycerol 3-phosphate <=> PPi + CDP-1,2-didodecanoylglycerol | cytosol | 2.7.7.41 | - | -
Phosphatidylglycerol synthase (n-C12:0) | Glycerol-3-phosphate + CDP-1,2-didodecanoylglycerol <=> CMP + Phosphatidylglycerophosphate didodecanoyl | cytosol | 2.7.8.5 | - | -
CDP-diacylglycerol synthetase (n-C14:0) | CTP + 1,2-ditetradecanoyl-sn-glycerol 3-phosphate <=> PPi + CDP-1,2-ditetradecanoylglycerol | cytosol | 2.7.7.41 | - | -
Phosphatidylglycerol synthase (n-C14:0) | Glycerol-3-phosphate + CDP-1,2-ditetradecanoylglycerol <=> CMP + Phosphatidylglycerophosphate ditetradecanoyl | cytosol | 2.7.8.5 | - | -
CDP-diacylglycerol synthetase (n-C14:1) | CTP + 1,2-ditetradec-7-enoyl-sn-glycerol 3-phosphate <=> PPi + CDP-1,2-ditetradec-7-enoylglycerol | cytosol | 2.7.7.41 | - | -
Phosphatidylglycerol synthase (n-C14:1) | Glycerol-3-phosphate + CDP-1,2-ditetradec-7-enoylglycerol <=> CMP + Phosphatidylglycerophosphate ditetradec-7-enoyl | cytosol | 2.7.8.5 | - | -
CDP-diacylglycerol synthetase (n-C16:0) | CTP + 1,2-dihexadecanoyl-sn-glycerol 3-phosphate <=> PPi + CDP-1,2-dihexadecanoylglycerol | cytosol | 2.7.7.41 | - | -
Phosphatidylglycerol synthase (n-C16:0) | Glycerol-3-phosphate + CDP-1,2-dihexadecanoylglycerol => CMP + Phosphatidylglycerophosphate dihexadecanoyl | cytosol | 2.7.8.5 | - | -
CDP-diacylglycerol synthetase (n-C16:1) | CTP + 1,2-dihexadec-9-enoyl-sn-glycerol 3-phosphate <=> PPi + CDP-1,2-dihexadec-9-enoylglycerol | cytosol | 2.7.7.41 | - | -
Phosphatidylglycerol synthase (n-C16:1) | Glycerol-3-phosphate + CDP-1,2-dihexadec-9-enoylglycerol <=> CMP + Phosphatidylglycerophosphate dihexadec-9-enoyl | cytosol | 2.7.8.5 | - | -
CDP-diacylglycerol synthetase (n-C18:1) | CTP + 1,2-dioctadec-11-enoyl-sn-glycerol 3-phosphate <=> PPi + CDP-1,2-dioctadec-11-enoylglycerol | cytosol | 2.7.7.41 | - | -
Phosphatidylglycerol synthase (n-C18:1) | Glycerol-3-phosphate + CDP-1,2-dioctadec-11-enoylglycerol <=> CMP + Phosphatidylglycerophosphate dioctadec-11-enoyl | cytosol | 2.7.8.5 | - | -
ribonucleoside-triphosphate reductase (CTP) (flavodoxin) | CTP + flavodoxin (reduced) <=> H2O + dCTP + flavodoxin (oxidized) | cytosol | - | - | -
flavodoxin reductase (NADPH) | NADPH + H+ + flavodoxin (oxidized) <=> NADP + flavodoxin (reduced) | cytosol | 1.18.1.2 | - | -
ribonucleoside-triphosphate reductase (ATP) (flavodoxin) | ATP + flavodoxin (reduced) <=> H2O + dATP + flavodoxin (oxidized) | cytosol | - | - | -
rxn90003 | H+ + dATP + 3-Phosphoglycerate <=> dADP + 1,3-Bisphospho-D-glycerate | cytosol | 2.7.2.3 | - | -
rxn90002 | H+ + 3-Phosphoglycerate + dGTP <=> 1,3-Bisphospho-D-glycerate + dGDP | cytosol | 2.7.2.3 | - | -
phosphopantothenate-cysteine ligase | CTP + L-Cysteine + 4-phosphopantothenate => Phosphate + H+ + CDP + (R)-4'-Phosphopantothenoyl-L-cysteine | cytosol | 6.3.2.5 | - | -
D-Glucose-6-phosphate ketol-isomerase | D-glucose-6-phosphate <=> D-fructose-6-phosphate | cytosol | 5.3.1.9 | - | -
D-Mannose-6-phosphate ketol-isomerase | D-mannose-6-phosphate <=> D-fructose-6-phosphate | cytosol | 5.3.1.8 | - | -
trans-1,2-dihydrobenzene-1,2-diol:NADP+ oxidoreductase | NADP + trans-1,2-Dihydrobenzene-1,2-diol => NADPH + H+ + Catechol | cytosol | 1.3.1.20 | - | -
6-Phospho-beta-D-glucosyl-(1,4)-D-gluxose glucohydrolase | H2O + cellobiose 6-phoshate => D-Glucose + D-glucose-6-phosphate | cytosol | 3.2.1.86 | - | -
Glucokinase | ATP + D-Glucose => ADP + beta-D-Glucose 6-phosphate | cytosol | 2.7.1.2 | - | -
beta-glucosidase (methyl-alpha-D-glucoside) | H2O + alpha-Methyl-D-glucoside <=> D-Glucose + Methanol | cytosol | 3.2.1.21 | - | -
beta-glucosidase | H2O + beta-Methylglucoside <=> D-Glucose + Methanol | cytosol | 3.2.1.21 | - | -
Hydorogen-peroxide:hydrogen-peroxide oxidoreductase | H2O2 + Methanol => 2 H2O + Formaldehyde | cytosol | 1.11.1.6, 1.11.1.7 | - | -
Protein-L-glutamate-O4-methyl-ester acylhydrolase | H2O + Protein glutamate methyl ester <=> H+ + Methanol + Protein glutamate | cytosol | 3.1.1.61 | - | -
S-Adenosyl-L-methionine:protein-L-glutamate O-methyltransferase | S-Adenosyl-L-methionine + Protein glutamate => S-Adenosyl-homocysteine + Protein glutamate methyl ester | cytosol | 2.1.1.80 | - | -
1L-myo-Inositol-1-phosphate lyase (isomerizing) | Inositol 1-phosphate <=> D-glucose-6-phosphate | cytosol | 5.5.1.4 | - | -
Glycerophosphodiester glycerophosphohydrolase | H2O + Glycerophosphodiester => Alcohol + Glycerol-3-phosphate | cytosol | 3.1.4.46 | - | -
thiol-containing-reductant:hydroperoxide oxidoreductase | H2O + Alcohol + R-S-S-R => 2 RSH + ROOH | cytosol | 1.11.1.15 | - | -
thiol-containing-reductant:hydroperoxide oxidoreductase | 2 RSH + ROOH <=> H2O + ROH + R-S-S-R | cytosol | 1.11.1.15 | - | -
glycerol-3-phosphate acyltransferase (C12:0) | Glycerol-3-phosphate + Dodecanoyl-ACP => ACP + 1-dodecanoyl-sn-glycerol 3-phosphate | cytosol | 2.3.1.15 | - | -
tetradecanoyl-ACP:[acyl-carrier-protein] transferase | CoA + Myristoyl-ACP <=> Myristoyl-CoA + ACP | cytosol | 2.3.1.1 | - | -
myristoyl-glycerol-3-phosphate O-acyltransferase | Glycerol-3-phosphate + Myristoyl-CoA => CoA + 1-tetradecanoyl-sn-glycerol 3-phosphate | cytosol | 2.3.1.15 | - | -
1-tetradecanoyl-sn-glycerol 3-phosphate O-acyltransferase (n-C14:0) | Myristoyl-ACP + 1-tetradecanoyl-sn-glycerol 3-phosphate => ACP + 1,2-ditetradecanoyl-sn-glycerol 3-phosphate | cytosol | 2.3.1.51 | - | -
1-tetradec-7-enoyl-sn-glycerol 3-phosphate O-acyltransferase (n-C14:1) | Tetradecenoyl-ACP + 1-tetradec-7-enoyl-sn-glycerol 3-phosphate <=> ACP + 1,2-ditetradec-7-enoyl-sn-glycerol 3-phosphate | cytosol | 2.3.1.51 | - | -
1-octadec-7-enoyl-sn-glycerol 3-phosphate O-acyltransferase (n-C18:1) | Octadecenoyl-ACP + 1-octadec-11-enoyl-sn-glycerol 3-phosphate <=> ACP + 1,2-dioctadec-11-enoyl-sn-glycerol 3-phosphate | cytosol | 2.3.1.51 | - | -
glycerol-3-phosphate acyltransferase (C14:1) | Glycerol-3-phosphate + Tetradecenoyl-ACP <=> ACP + 1-tetradec-7-enoyl-sn-glycerol 3-phosphate | cytosol | 2.3.1.15 | - | -
glycerol-3-phosphate acyltransferase (C18:1) | Glycerol-3-phosphate + Octadecenoyl-ACP <=> ACP + 1-octadec-11-enoyl-sn-glycerol 3-phosphate | cytosol | 2.3.1.15 | - | -
b-ketoacyl synthetase (Iso-C13:0) | 6 NADPH + 9 H+ + 3 Malonyl-acyl-carrierprotein- + Iso-C7:0 ACP <=> 3 H2O + 6 NADP + 3 CO2 + 3 ACP + Iso-C13:0 ACP | cytosol | 2.3.1.41 | - | -